Citric acid cycle in Bdellovibrio bacteriovorus HD100
Subsystem of AGORA2 Bdellovibrio bacteriovorus HD100, a genome-scale metabolic model of Bdellovibrio bacteriovorus HD100, version 2.01. It holds 17 reactions and 15 genes.

- Citrate <-> cis-Aconitate + H2O in the cytosol. aconitase (half-reaction A, Citrate hydro-lyase) (EC 4.2.1.3), encoded by unknown gene and (acnA [BD_RS14560] or BD_RS12725).
- cis-Aconitate + H2O <-> Isocitrate in the cytosol. aconitase (half-reaction B, Isocitrate hydro-lyase) (EC 4.2.1.3), encoded by unknown gene and (BD_RS12725 or acnA [BD_RS14560]).
- Isocitrate + NAD+ <-> 2-Oxoglutarate + CO2 + NADH in the cytosol. isocitrate dehydrogenase NAD (EC 1.1.1.41), encoded by BD_RS05735.
- 2-Oxoglutarate + H+ + Thiamine diphosphate -> 3-Carboxy-1-hydroxypropyl-ThPP + CO2 in the cytosol. 2-oxoglutarate dehydrogenase (EC 1.2.4.2), encoded by BD_RS12490.
- 3-Carboxy-1-hydroxypropyl-ThPP + lipoamide <-> S-Succinyldihydrolipoamide + Thiamine diphosphate in the cytosol. 3-Carboxy-1-hydroxypropyl-ThPP:lipoamide (EC 1.2.4.2), encoded by BD_RS12490.
- Citrate + CoA + H+ <-> Acetyl-CoA + H2O + Oxaloacetate in the cytosol. Oxaloacetate synthase, reversible (EC 2.3.3.1, 2.3.3.3, 4.1.3.7), encoded by BD_RS02565.
- L-malate + NAD+ <-> H+ + NADH + Oxaloacetate in the cytosol. Malate Dehydrogenase (EC 1.1.1.299, 1.1.1.37), encoded by BD_RS04280.
- FADH2 + Ubiquinone-8 <-> FAD + Ubiquinol-8 in the cytosol. succinate dehyrdogenase (EC 1.3.99.1), encoded by BD_RS00120 and BD_RS00115.
- Fumarate + Menaquinol 8 -> Menaquinone 8 + Succinate in the cytosol. fumarate reductase (EC 1.3.99.1), encoded by BD_RS00115 or (BD_RS00120 and BD_RS00115).
- FAD + Succinate <-> FADH2 + Fumarate in the cytosol. succinate dehydrogenase (EC 1.3.5.2), encoded by unknown gene and BD_RS00115 and BD_RS00120.
- 2-Demethylmenaquinol 8 + Fumarate -> 2-Demethylmenaquinone 8 + Succinate in the cytosol. fumarate reductase (EC 1.3.99.1), encoded by BD_RS00115 or (BD_RS00115 and BD_RS00120).
- Ubiquinone-8 + Succinate -> Fumarate + Ubiquinol-8 in the cytosol. succinate dehydrogenase (irreversible) (EC 1.3.5.2), encoded by BD_RS00115 or (BD_RS00115 and BD_RS00120).
- Fumarate + Ubiquinol-8 -> Ubiquinone-8 + Succinate in the cytosol. fumarate reductase (EC 1.3.99.1), no gene assigned.
- ATP + CoA + Succinate <-> ADP + phosphate + Succinyl-CoA in the cytosol. succinyl-CoA synthetase (ADP-forming) (EC 6.2.1.5), encoded by (BD_RS04120 or sucC [BD_RS17425]) and sucD [BD_RS17430].
- dihydrolipoamide + Succinyl-CoA -> S-Succinyldihydrolipoamide + CoA in the cytosol. succinyl-CoA:enzyme N6-(dihydrolipoyl)lysine S-succinyltransferase, irreversible, encoded by odhB [BD_RS12495].
- Fumarate + H2O <-> L-malate in the cytosol. Fumarase (EC 4.2.1.2), encoded by BD_RS09830 or fumC [BD_RS05975].
- L-malate + NAD+ -> CO2 + NADH + Pyruvate in the cytosol. malic enzyme (NAD) (EC 1.1.1.38), encoded by BD_RS12970.

Genes: BD_RS12490, acnA, BD_RS12725, BD_RS00115, BD_RS00120, BD_RS09830, fumC, BD_RS05735, BD_RS04280, BD_RS12970, BD_RS02565, BD_RS04120, sucC, sucD, odhB